One subsystem of gapfilled_cpd10516_c0 (C-CoMP-STC/GEM-mit1002), a genome-scale metabolic model of an organism or community that the file does not name: 14 reactions and 15 genes.
The model file names no subsystems; reactions are grouped by the subsystem or pathway that their identifiers have in BiGG, VMH, KEGG or MetaCyc, so a group may be only a fragment of its pathway.

reaction | equation | compartment | EC | gene rule | PMID
(R)-Glycerate:NAD+ oxidoreductase | NAD + Glycerate <-> NADH + H+ + Tartronate semialdehyde | cytosol | 1.1.1.60 | 1897 | -
hydroxypyruvate aldose-ketose-isomerase | Hydroxypyruvate <-> Tartronate semialdehyde | cytosol | 5.3.1.22 | 354 | -
(R)-Glycerate:NADP+ oxidoreductase | NADP + Glycerate <-> NADPH + H+ + Tartronate semialdehyde | cytosol | 1.1.1.60 | 1897 | -
isocitrate glyoxylate-lyase (succinate-forming) | Isocitrate <-> Succinate + Glyoxalate | cytosol | 4.1.3.1 | 2733 | -
4-hydroxy-2-oxoglutarate glyoxylate-lyase (pyruvate-forming) | 4-Hydroxy-2-oxoglutarate <-> Pyruvate + Glyoxalate | cytosol | 4.1.3.16, 4.1.3.42 | (2320 or 2349) and (2320 or 2349) | -
Glycolate:NAD+ oxidoreductase | NAD + Glycolate <-> NADH + Glyoxalate + H+ | cytosol | 1.1.1.26, 1.1.1.29, 1.1.99.14 | - | -
Glycolate:NADP+ oxidoreductase | NADP + Glycolate <-> NADPH + Glyoxalate + H+ | cytosol | 1.1.1.26, 1.1.1.79 | - | -
hydrogen-peroxide:hydrogen-peroxide oxidoreductase | 2 H2O + O2 -> 2 H2O2 | cytosol | 1.11.1.21, 1.11.1.6 | 3418 or 447 or 2381 or 3236 or 2428 | -
10-Formyltetrahydrofolate amidohydrolase | H2O + 10-Formyltetrahydrofolate -> Formate + H+ + Tetrahydrofolate | cytosol | 3.5.1.10 | 387 | -
Formate:NAD+ oxidoreductase | NAD + Formate -> NADH + CO2 | cytosol | 1.17.1.9, 1.2.1.2 | 1644 | -
glycine synthase | NAD + Glycine + Tetrahydrofolate <-> NADH + CO2 + NH3 + 5-10-Methylenetetrahydrofolate | cytosol | 1.4.4.2, 1.8.1.4, 2.1.2.10 | - | -
L-Glutamate:ferredoxin oxidoreductase (transaminating) | 2 L-Glutamate + 2 Oxidizedferredoxin <-> 2-Oxoglutarate + L-Glutamine + 2 H+ + 2 Reducedferredoxin | cytosol | 1.4.7.1 | 2045 | -
2-Phosphoglycolate phosphohydrolase | H2O + 2-Phosphoglycolate -> Phosphate + Glycolate | cytosol | 3.1.3.18 | 2146 or 1657 | -
glycolaldehyde:NAD+ oxidoreductase | H2O + NAD + Glycolaldehyde -> NADH + 2 H+ + Glycolate | cytosol | 1.2.1.21 | - | -

Subsystem: Glyoxylate and dicarboxylate metabolism